One subsystem of Path2Models BMID000000141238, a genome-scale metabolic model of Bacillus cereus subsp. cytotoxis (strain NVH 391-98): 1 reaction and 1 gene.
The model assigns no subsystems; reactions are grouped by the KEGG pathway of their KEGG reaction, so a group may be only a fragment of its pathway. Arrows are two-way because the pipeline did not curate directions.

- 3 H(+) + urea-1-carboxylate + H2O <-> 2 CO(2) + 2 NH4(+) in the intracellular. urea-1-carboxylate amidohydrolase (EC 3.5.1.54), encoded by MetaCyc_GH2A_2173_MONOMER.

Subsystem: Atrazine degradation